One subsystem of BovataMiyake (maureencarey/paradigm), a genome-scale metabolic model of an organism or community that the file does not name: 5 reactions and 4 genes.
The model file names no subsystems; reactions are grouped by the subsystem or pathway that their identifiers have in BiGG, VMH, KEGG or MetaCyc, so a group may be only a fragment of its pathway.

1. Alcohol dehydrogenase  glycerol  NADP, EC 1.1.1.2, 1.1.1.372, 1.1.1.72, 1.1.1.21
   D-Glyceraldehyde + H+ + NADPH -> Glycerol + NADP+  (cytoplasm)
   Genes: BOVATA_035070-t37_1-p1

2. Long-chain acyl-CoA synthetase (18:1(11Z))
   ATP + CoA + Octadecenoate (n-C18:1) -> AMP + (11Z)-octadecenoyl-coa + Diphosphate  (cytoplasm)
   Genes: BOVATA_009340-t37_1-p1 or BOVATA_036180-t37_1-p1

3. Long-chain acyl-CoA synthetase (18:1(9Z))
   ATP + CoA + Octadecenoate (18:1(9Z)) -> AMP + (9Z)-octadecenoyl-coa + Diphosphate  (cytoplasm)
   Genes: BOVATA_009340-t37_1-p1 or BOVATA_036180-t37_1-p1

4. Triglycerol synthesis
   0.01 1 2 Diacylglycerol yeast specific + 0.02 Decanoyl-CoA (n-C10:0CoA) + 0.06 Dodecanoyl-CoA (n-C12:0CoA) + 0.17 Hexadecenoyl-CoA (n-C16:1CoA) + 0.09 Octadecynoyl CoA n C182CoA + 0.24 Octadecenoyl-CoA (n-C18:1CoA) + 0.27 Palmitoyl-CoA (n-C16:0CoA) + 0.05 Stearoyl-CoA (n-C18:0CoA) + 0.1 Tetradecanoyl-CoA (n-C14:0CoA) -> CoA + 0.01 Triglyceride yeast specific  (cytoplasm)
   Genes: BOVATA_012250-t37_1-p1

5. Long-chain acyl-CoA synthetase (18:0)
   ATP + CoA + Octadecanoate (n-C18:0) -> AMP + Octadecanoyl-coa + Diphosphate  (cytoplasm)
   Genes: BOVATA_009340-t37_1-p1 or BOVATA_036180-t37_1-p1

Subsystem: Glycerolipid metabolism